Pathway: Metabolic pathways - Enterobacter hormaechei subsp. xiangfangensis 34399 (part 8 of 10)
KEGG pathway eclx01100
Organism: Enterobacter hormaechei subsp. xiangfangensis 34399 (Prokaryotes > Bacteria > Enterobacteria > Enterobacter)
The steps and any description are KEGG's general ones. This genome's genes are matched to them by orthology.

## Further reactions
2-Oxobutanoate <=> Propanoyl-CoA. 2-Oxobutanoate + CoA <=> Propanoyl-CoA + Formate (R06987, EC 2.3.1.54). Catalysed by formate C-acetyltransferase: LI66_07485, LI66_19685.
alpha-D-Glucose <=> D-Fructose (R00878, EC 5.3.1.5). Catalysed by xylose isomerase: LI66_21835.
D-Fructose <=> D-Fructose 6-phosphate. ATP + D-Fructose <=> ADP + D-Fructose 6-phosphate (R00760, EC 2.7.1.4). Catalysed by fructokinase: LI66_04645, LI66_11035.
D-Fructose 1-phosphate <=> Glycerone phosphate. D-Fructose 1-phosphate <=> Glycerone phosphate + D-Glyceraldehyde (R02568, EC 4.1.2.13). Catalysed by fructose-bisphosphate aldolase, class II: LI66_01720, LI66_18610; fructose-bisphosphate aldolase, class I: LI66_14690.
D-Fructose 1-phosphate <=> D-Fructose 1,6-bisphosphate. ATP + D-Fructose 1-phosphate <=> ADP + D-Fructose 1,6-bisphosphate (R13203, EC 2.7.1.56). Catalysed by 1-phosphofructokinase: fruK (LI66_14970).
D-Mannose <=> D-Mannose 6-phosphate. Protein N(pi)-phospho-L-histidine + D-Mannose <=> Protein histidine + D-Mannose 6-phosphate (R02630, EC 2.7.1.191). Catalysed by mannose PTS system EIIAB component: LI66_13080; mannose PTS system EIIC component: LI66_13085; mannose PTS system EIID component: LI66_13090.
D-Fructose <=> D-Fructose 1-phosphate. Protein N(pi)-phospho-L-histidine + D-Fructose <=> Protein histidine + D-Fructose 1-phosphate (R03232, EC 2.7.1.202). Catalysed by fructose PTS system EIIBC or EIIC component: LI66_14965.
alpha-D-Glucose <=> beta-D-Glucose (R01602, EC 5.1.3.3). Catalysed by aldose 1-epimerase: galM.
beta-D-Glucose <=> beta-D-Glucose 6-phosphate. ATP + beta-D-Glucose <=> ADP + beta-D-Glucose 6-phosphate (R01600, EC 2.7.1.2). Catalysed by glucokinase: glk.
alpha-D-Glucose 6-phosphate <=> alpha-D-Glucose. Protein N(pi)-phospho-L-histidine + D-Glucose <=> Protein histidine + alpha-D-Glucose 6-phosphate (R02738, EC 2.7.1.199). Catalysed by sugar PTS system EIIA component: LI66_15810; glucose PTS system EIICB or EIICBA component: LI66_08320; maltose/glucose PTS system EIICB component: LI66_09745, LI66_16225, LI66_17925, LI66_19775; glucose PTS system EIICBA or EIICB component: LI66_05305.
CTP <=> CMP. CTP + H2O <=> CMP + Diphosphate (R00515, EC 3.6.1.65, 3.6.1.9, 3.6.1.-). Catalysed by nucleoside triphosphate diphosphatase: mazG; nucleoside triphosphate pyrophosphatase: LI66_20305; (d)CTP diphosphatase: LI66_08955.
CMP <=> Cytosine. CMP + H2O <=> Cytosine + D-Ribose 5-phosphate (R00510, EC 3.2.2.10). Catalysed by pyrimidine/purine-5'-nucleotide nucleosidase: LI66_18015.
CMP <=> Cytidine. CMP + H2O <=> Cytidine + Orthophosphate (R00511, EC 3.1.3.5, 3.1.3.-). Catalysed by 5'-nucleotidase: LI66_06085; 5'/3'-nucleotidase: surE; pyrimidine 5'-nucleotidase: LI66_03185; 5'-nucleotidase / UDP-sugar diphosphatase: ushA.
Cytidine <=> Uridine. Cytidine + H2O <=> Uridine + Ammonia (R01878, EC 3.5.4.5). Catalysed by cytidine deaminase: LI66_14880.
Uridine <=> Uracil. Uridine + H2O <=> Uracil + D-Ribose (R01080, EC 3.2.2.3, 3.2.2.8). Catalysed by pyrimidine-specific ribonucleoside hydrolase: rihA (LI66_05990).
Cytidine <=> Cytosine. Cytidine + H2O <=> Cytosine + D-Ribose (R02137, EC 3.2.2.8). Catalysed by pyrimidine-specific ribonucleoside hydrolase: rihA.
Cytidine <=> Cytosine. Cytidine + Orthophosphate <=> Cytosine + alpha-D-Ribose 1-phosphate (R02296, EC 2.4.2.2). Catalysed by purine/pyrimidine-nucleoside phosphorylase: LI66_04635.
CMP <=> Cytidine. ATP + Cytidine <=> ADP + CMP (R00513, EC 2.7.1.48). Catalysed by uridine kinase: LI66_14620.
CMP <=> Cytidine. UTP + Cytidine <=> UDP + CMP (R00516). Catalysed by uridine kinase: LI66_14620.
CMP <=> Cytidine. GTP + Cytidine <=> GDP + CMP (R00517, EC 2.7.1.48). Catalysed by uridine kinase: LI66_14620.
CMP <=> Cytidine. dATP + Cytidine <=> dADP + CMP (R01548). Catalysed by uridine kinase: LI66_14620.
CMP <=> Cytidine. dGTP + Cytidine <=> dGDP + CMP (R02091). Catalysed by uridine kinase: LI66_14620.
CMP <=> Cytidine. dCTP + Cytidine <=> dCDP + CMP (R02371). Catalysed by uridine kinase: LI66_14620.
CMP <=> Cytidine. dUTP + Cytidine <=> dUDP + CMP (R02372). Catalysed by uridine kinase: LI66_14620.
CDP <=> CMP. ATP + CMP <=> ADP + CDP (R00512, EC 2.7.4.25). Catalysed by CMP/dCMP kinase: cmk (LI66_07515).
dCTP <=> dCMP. dCTP + H2O <=> dCMP + Diphosphate (R01668, EC 3.6.1.65). Catalysed by (d)CTP diphosphatase: LI66_08955.
dCTP <=> dUTP. dCTP + H2O <=> dUTP + Ammonia (R02325, EC 3.5.4.13). Catalysed by dCTP deaminase: LI66_14615.
dUDP <=> dUMP. ATP + dUMP <=> ADP + dUDP (R02098, EC 2.7.4.9). Catalysed by dTMP kinase: LI66_08305.
dUTP <=> UTP. UTP + Formate <=> dUTP + CO2 + H2O (R11635, EC 1.1.98.6). Catalysed by ribonucleoside-triphosphate reductase (formate): LI66_02460.
CTP <=> dCTP. CTP + Formate <=> dCTP + CO2 + H2O (R11636, EC 1.1.98.6). Catalysed by ribonucleoside-triphosphate reductase (formate): LI66_02460.
Cadaverine <=> 5-Aminopentanal. Cadaverine + H2O + Oxygen <=> 5-Aminopentanal + Ammonia + Hydrogen peroxide (R06740, EC 1.4.3.21). Catalysed by primary-amine oxidase: tynA (LI66_10230).
L-Serine <=> D-Serine (R00589, EC 5.1.1.10). Catalysed by amino-acid racemase: LI66_18225.
D-Serine <=> Pyruvate. D-Serine <=> Pyruvate + Ammonia (R00221, EC 4.3.1.18). Catalysed by D-serine dehydratase: LI66_00115.
L-Serine <=> Dehydroalanine. L-Serine <=> Dehydroalanine + H2O (R00590, EC 4.3.1.17). Catalysed by L-serine dehydratase: LI66_13065, LI66_18025.
L-Serine <=> L-Cysteine. L-Serine + Hydrogen sulfide <=> L-Cysteine + H2O (R00891, EC 4.2.1.22). Catalysed by cystathionine beta-synthase: LI66_09405.
L-Serine <=> 5,10-Methylenetetrahydromethanopterin. L-Serine + 5,6,7,8-Tetrahydromethanopterin <=> 5,10-Methylenetetrahydromethanopterin + Glycine + H2O (R09099, EC 2.1.2.1). Catalysed by glycine hydroxymethyltransferase: LI66_16330.
D-Glycerate <=> 2-Hydroxy-3-oxopropanoate. D-Glycerate + NAD+ <=> 2-Hydroxy-3-oxopropanoate + NADH + H+ (R01745, EC 1.1.1.60). Catalysed by 2-hydroxy-3-oxopropionate reductase: garR (LI66_19715).
D-Glycerate <=> 2-Hydroxy-3-oxopropanoate. D-Glycerate + NADP+ <=> 2-Hydroxy-3-oxopropanoate + NADPH + H+ (R01747, EC 1.1.1.60). Catalysed by 2-hydroxy-3-oxopropionate reductase: garR.
Chitin <=> N-Acetyl-D-glucosamine. Chitin + H2O <=> N-Acetyl-D-glucosamine + Chitin (R01206, EC 3.2.1.14). Catalysed by chitinase: LI66_07310, LI66_08910.
Chitin <=> Chitobiose. Chitin + H2O <=> Chitobiose + Chitin (R02334, EC 3.2.1.14). Catalysed by chitinase: LI66_07310, LI66_08910.
Chitobiose <=> N-Acetyl-D-glucosamine. Chitobiose + H2O <=> 2 N-Acetyl-D-glucosamine (R00022, EC 3.2.1.52). Catalysed by beta-N-acetylhexosaminidase: LI66_08350; hexosaminidase: LI66_02485.
Uroporphyrinogen I <=> Coproporphyrinogen I. Uroporphyrinogen I <=> Coproporphyrinogen I + 4 CO2 (R04972, EC 4.1.1.37). Catalysed by uroporphyrinogen decarboxylase: hemE.
Heme <=> Heme O. Heme + H2O + trans,trans-Farnesyl diphosphate <=> Heme O + Diphosphate (R07411, EC 2.5.1.141). Catalysed by heme o synthase: LI66_04865.
Hydroxyproline <=> L-1-Pyrroline-3-hydroxy-5-carboxylate. Hydroxyproline + NAD+ <=> L-1-Pyrroline-3-hydroxy-5-carboxylate + NADH + H+ (R03291, EC 1.5.1.2). Catalysed by pyrroline-5-carboxylate reductase: LI66_04610.
Hydroxyproline <=> L-1-Pyrroline-3-hydroxy-5-carboxylate. Hydroxyproline + NADP+ <=> L-1-Pyrroline-3-hydroxy-5-carboxylate + NADPH + H+ (R03293, EC 1.5.1.2). Catalysed by pyrroline-5-carboxylate reductase: LI66_04610.
alpha-D-Ribose 1-phosphate <=> D-Ribose 5-phosphate (R01057, EC 5.4.2.2, 5.4.2.7). Catalysed by phosphoglucomutase: LI66_06150; phosphopentomutase: LI66_03235.
UMP <=> UTP. UTP + H2O <=> UMP + Diphosphate (R00662, EC 3.6.1.9, 3.6.1.-). Catalysed by nucleoside triphosphate diphosphatase: mazG; nucleoside triphosphate pyrophosphatase: LI66_20305; UTP pyrophosphatase: LI66_19555.
UMP <=> Uridine. UMP + H2O <=> Uridine + Orthophosphate (R00963, EC 3.1.3.5, 3.1.3.-). Catalysed by 5'-nucleotidase: LI66_06085; 5'/3'-nucleotidase: surE; pyrimidine 5'-nucleotidase: LI66_03185; 5'-nucleotidase / UDP-sugar diphosphatase: ushA.
UMP <=> Uracil. UMP + Diphosphate <=> Uracil + 5-Phospho-alpha-D-ribose 1-diphosphate (R00966, EC 2.4.2.9). Catalysed by uracil phosphoribosyltransferase: upp (LI66_16020).
UMP <=> Uridine. UTP + Uridine <=> UDP + UMP (R00967). Catalysed by uridine kinase: LI66_14620.
UMP <=> Uridine. GTP + Uridine <=> GDP + UMP (R00968, EC 2.7.1.48). Catalysed by uridine kinase: LI66_14620.
UMP <=> Uridine. ITP + Uridine <=> IDP + UMP (R00970). Catalysed by uridine kinase: LI66_14620.
UMP <=> Uridine. dGTP + Uridine <=> dGDP + UMP (R01880). Catalysed by uridine kinase: LI66_14620.
UMP <=> Uridine. dTTP + Uridine <=> dTDP + UMP (R02097). Catalysed by uridine kinase: LI66_14620.
UMP <=> Uridine. dCTP + Uridine <=> dCDP + UMP (R02327). Catalysed by uridine kinase: LI66_14620.
UMP <=> Uridine. dUTP + Uridine <=> dUDP + UMP (R02332). Catalysed by uridine kinase: LI66_14620.
UMP <=> Uracil. UMP + H2O <=> Uracil + D-Ribose 5-phosphate (R12955, EC 3.2.2.10). Catalysed by pyrimidine/purine-5'-nucleotide nucleosidase: LI66_18015.
Riboflavin <=> FMN. FMN + H2O <=> Riboflavin + Orthophosphate (R00548, EC 3.1.3.102, 3.1.3.2). Catalysed by acid phosphatase (class B): LI66_01590; FMN hydrolase / 5-amino-6-(5-phospho-D-ribitylamino)uracil phosphatase: LI66_07090; FMN hydrolase / 5-amino-6-(5-phospho-D-ribitylamino)uracil phosphatase: LI66_00955.
Thiamin diphosphate <=> Thiamin monophosphate. Thiamin diphosphate + H2O <=> Thiamin monophosphate + Orthophosphate (R00615, EC 3.6.1.-). Catalysed by ribosome biogenesis GTPase / thiamine phosphate phosphatase: LI66_02050.
Thiamin diphosphate <=> Thiamin triphosphate. Thiamin diphosphate + ADP <=> Thiamin triphosphate + AMP (R11319, EC 2.7.4.3). Catalysed by adenylate kinase: adk.
Inositol 1-phosphate <=> myo-Inositol. Inositol 1-phosphate + H2O <=> myo-Inositol + Orthophosphate (R01185, EC 3.1.3.25). Catalysed by myo-inositol-1(or 4)-monophosphatase: LI66_16300.
Menaquinone <=> Menaquinol. Menaquinone + H+ + NADH <=> Menaquinol + NAD+ (R02964, EC 1.6.5.2). Catalysed by NAD(P)H dehydrogenase (quinone): LI66_07845; NAD(P)H dehydrogenase (quinone): LI66_02285.
2-Polyprenyl-6-methoxyphenol <=> 2-Polyprenyl-6-methoxy-1,4-benzoquinone. 2-Polyprenyl-6-methoxyphenol + Oxygen <=> 2-Polyprenyl-6-methoxy-1,4-benzoquinone + H2O (R08773, EC 1.14.13.-). Catalysed by 2-octaprenyl-6-methoxyphenol hydroxylase: LI66_18555.
2-Polyprenyl-6-methoxy-1,4-benzoquinone <=> 2-Polyprenyl-3-methyl-6-methoxy-1,4-benzoquinone. 2-Polyprenyl-6-methoxy-1,4-benzoquinone + S-Adenosyl-L-methionine <=> 2-Polyprenyl-3-methyl-6-methoxy-1,4-benzoquinone + S-Adenosyl-L-homocysteine (R08774). Catalysed by demethylmenaquinone methyltransferase / 2-methoxy-6-polyprenyl-1,4-benzoquinol methylase: ubiE.
2-Polyprenyl-3-methyl-6-methoxy-1,4-benzoquinone <=> 2-Polyprenyl-3-methyl-5-hydroxy-6-methoxy-1,4-benzoquinone. 2-Polyprenyl-3-methyl-6-methoxy-1,4-benzoquinone + Reduced acceptor + Oxygen <=> 2-Polyprenyl-3-methyl-5-hydroxy-6-methoxy-1,4-benzoquinone + Acceptor + H2O (R08775, EC 1.14.13.-). Catalysed by 3-demethoxyubiquinol 3-hydroxylase: ubiF.
Links Ubiquinol and Ubiquinone. 2 Ubiquinol + Oxygen + 4 H+ <=> 2 Ubiquinone + 2 H2O + 4 H+ (R11325, EC 7.1.1.7). Catalysed by cytochrome bd ubiquinol oxidase subunit I: LI66_06290, LI66_11435, LI66_18335; cytochrome bd ubiquinol oxidase subunit II: LI66_06295, LI66_11440, LI66_18340.
Links Ubiquinol and Ubiquinone. 2 Ubiquinol + Oxygen + 8 H+ <=> 2 Ubiquinone + 2 H2O + 8 H+ (R11335, EC 7.1.1.3). Catalysed by cytochrome o ubiquinol oxidase subunit II: LI66_04885; cytochrome o ubiquinol oxidase subunit I: LI66_04880.
L-Homocysteine <=> L-Methionine. S-Methyl-L-methionine + L-Homocysteine <=> 2 L-Methionine (R11063, EC 2.1.1.10). Catalysed by homocysteine S-methyltransferase: LI66_04505.
meso-2,6-Diaminoheptanedioate <=> UDP-N-acetylmuramoyl-L-alanyl-gamma-D-glutamyl-meso-2,6-diaminopimelate. ATP + UDP-N-acetylmuramoyl-L-alanyl-D-glutamate + meso-2,6-Diaminoheptanedioate <=> ADP + Orthophosphate + UDP-N-acetylmuramoyl-L-alanyl-gamma-D-glutamyl-meso-2,6-diaminopimelate (R02788, EC 6.3.2.13). Catalysed by UDP-N-acetylmuramoyl-L-alanyl-D-glutamate--2,6-diaminopimelate ligase: murE (LI66_03655).
UDP-N-acetylmuramoyl-L-alanyl-gamma-D-glutamyl-meso-2,6-diaminopimelate <=> UDP-N-acetylmuramoyl-L-alanyl-D-glutamyl-6-carboxy-L-lysyl-D-alanyl-D-alanine. ATP + UDP-N-acetylmuramoyl-L-alanyl-gamma-D-glutamyl-meso-2,6-diaminopimelate + D-Alanyl-D-alanine <=> ADP + Orthophosphate + UDP-N-acetylmuramoyl-L-alanyl-D-glutamyl-6-carboxy-L-lysyl-D-alanyl-D-alanine (R04617, EC 6.3.2.10). Catalysed by UDP-N-acetylmuramoyl-tripeptide--D-alanyl-D-alanine ligase: murF (LI66_03660).
UDP-N-acetylmuramoyl-L-alanyl-D-glutamyl-6-carboxy-L-lysyl-D-alanyl-D-alanine <=> Undecaprenyl-diphospho-N-acetylmuramoyl-L-alanyl-D-glutamyl-meso-2,6-diaminopimeloyl-D-alanyl-D-alanine. UDP-N-acetylmuramoyl-L-alanyl-D-glutamyl-6-carboxy-L-lysyl-D-alanyl-D-alanine + di-trans,poly-cis-Undecaprenyl phosphate <=> UMP + Undecaprenyl-diphospho-N-acetylmuramoyl-L-alanyl-D-glutamyl-meso-2,6-diaminopimeloyl-D-alanyl-D-alanine (R05630, EC 2.7.8.13). Catalysed by phospho-N-acetylmuramoyl-pentapeptide-transferase: mraY (LI66_03665).
Undecaprenyl-diphospho-N-acetylmuramoyl-L-alanyl-D-glutamyl-meso-2,6-diaminopimeloyl-D-alanyl-D-alanine <=> Undecaprenyl-diphospho-N-acetylmuramoyl-(N-acetylglucosamine)-L-alanyl-D-glutamyl-meso-2,6-diaminopimeloyl-D-alanyl-D-alanine. Undecaprenyl-diphospho-N-acetylmuramoyl-L-alanyl-D-glutamyl-meso-2,6-diaminopimeloyl-D-alanyl-D-alanine + UDP-N-acetyl-alpha-D-glucosamine <=> Undecaprenyl-diphospho-N-acetylmuramoyl-(N-acetylglucosamine)-L-alanyl-D-glutamyl-meso-2,6-diaminopimeloyl-D-alanyl-D-alanine + UDP (R05032, EC 2.4.1.227). Catalysed by UDP-N-acetylglucosamine--N-acetylmuramyl-(pentapeptide) pyrophosphoryl-undecaprenol N-acetylglucosamine transferase: murG (LI66_03680).
UDP-glucose <=> D-Glucose 1-phosphate. UDP-glucose + H2O <=> UMP + D-Glucose 1-phosphate (R00287, EC 3.6.1.9). Catalysed by nucleoside triphosphate diphosphatase: mazG.
Sucrose <=> D-Glucose + D-Fructose. Sucrose + H2O <=> D-Fructose + D-Glucose (R00801, EC 3.2.1.20, 3.2.1.26). Catalysed by alpha-glucosidase: LI66_04680, LI66_06970; beta-fructofuranosidase: LI66_11020.
alpha,alpha-Trehalose <=> D-Glucose. alpha,alpha-Trehalose + H2O <=> 2 D-Glucose (R00010, EC 3.2.1.28). Catalysed by alpha,alpha-trehalase: treA (LI66_12925), treF (LI66_21625).
UDP-glucose <=> alpha,alpha'-Trehalose 6-phosphate. UDP-glucose + alpha-D-Glucose 6-phosphate <=> UDP + alpha,alpha'-Trehalose 6-phosphate (R02737, EC 2.4.1.15). Catalysed by trehalose 6-phosphate synthase: LI66_13840.
alpha,alpha'-Trehalose 6-phosphate <=> D-Glucose. H2O + alpha,alpha'-Trehalose 6-phosphate <=> D-Glucose + D-Glucose 6-phosphate (R00837, EC 3.2.1.122, 3.2.1.93). Catalysed by trehalose-6-phosphate hydrolase: LI66_02465; maltose-6'-phosphate glucosidase: LI66_00100, LI66_16230.
alpha,alpha'-Trehalose 6-phosphate <=> alpha,alpha-Trehalose. alpha,alpha'-Trehalose 6-phosphate + H2O <=> alpha,alpha-Trehalose + Orthophosphate (R02778, EC 3.1.3.12). Catalysed by trehalose 6-phosphate phosphatase: LI66_13845.
UDP-glucose <=> Cellulose. UDP-glucose + Cellulose <=> UDP + Cellulose (R02889, EC 2.4.1.12). Catalysed by cellulose synthase (UDP-forming): bcsA (LI66_21715).
Cellobiose <=> D-Glucose. Cellobiose + H2O <=> 2 D-Glucose (R00306, EC 3.2.1.21). Catalysed by beta-glucosidase: LI66_14825.
Cellodextrin <=> Cellobiose. Cellodextrin + (n-2) H2O <=> (n-2) D-Glucose + Cellobiose (R02887, EC 3.2.1.21). Catalysed by beta-glucosidase: LI66_14825.
beta-D-Glucoside <=> D-Glucose. beta-D-Glucoside + H2O <=> D-Glucose + ROH (R03527, EC 3.2.1.21). Catalysed by beta-glucosidase: LI66_14825.
D-Glucuronolactone <=> D-Glucarate. D-Glucuronolactone + NAD+ + 2 H2O <=> D-Glucarate + NADH + H+ (R02957, EC 1.2.1.3). Catalysed by aldehyde dehydrogenase (NAD+): LI66_02935.
D-Glucarate <=> 5-Dehydro-4-deoxy-D-glucarate. D-Glucarate <=> 5-Dehydro-4-deoxy-D-glucarate + H2O (R02752, EC 4.2.1.40). Catalysed by glucarate dehydratase: gudD (LI66_17970).
5-Dehydro-4-deoxy-D-glucarate <=> 2-Hydroxy-3-oxopropanoate. 5-Dehydro-4-deoxy-D-glucarate <=> Pyruvate + 2-Hydroxy-3-oxopropanoate (R02754, EC 4.1.2.20). Catalysed by 2-dehydro-3-deoxyglucarate aldolase: LI66_19720.
D-Glucarate <=> 2-Dehydro-3-deoxy-D-glucarate. D-Glucarate <=> 2-Dehydro-3-deoxy-D-glucarate + H2O (R08056, EC 4.2.1.40). Catalysed by glucarate dehydratase: gudD.
L-Gulonate <=> D-Fructuronate. L-Gulonate + NAD+ <=> D-Fructuronate + NADH + H+ (R10848, EC 1.1.1.380). Catalysed by L-gulonate 5-dehydrogenase: LI66_10090.
3-Dehydro-L-gulonate <=> (4R,5S)-4,5,6-Trihydroxy-2,3-dioxohexanoate. 3-Dehydro-L-gulonate + NAD+ <=> (4R,5S)-4,5,6-Trihydroxy-2,3-dioxohexanoate + NADH + H+ (R02637, EC 1.1.1.130). Catalysed by 3-dehydro-L-gulonate 2-dehydrogenase: LI66_21885.
3-Dehydro-L-gulonate <=> (4R,5S)-4,5,6-Trihydroxy-2,3-dioxohexanoate. 3-Dehydro-L-gulonate + NADP+ <=> (4R,5S)-4,5,6-Trihydroxy-2,3-dioxohexanoate + NADPH + H+ (R02639, EC 1.1.1.130). Catalysed by 3-dehydro-L-gulonate 2-dehydrogenase: LI66_21885.
3-Dehydro-L-gulonate <=> 3-Dehydro-L-gulonate 6-phosphate. 3-Dehydro-L-gulonate + ATP <=> 3-Dehydro-L-gulonate 6-phosphate + ADP (R07127, EC 2.7.1.53). Catalysed by L-xylulokinase: LI66_21905.
L-Xylulose <=> L-Xylulose 5-phosphate. ATP + L-Xylulose <=> ADP + L-Xylulose 5-phosphate (R01901, EC 2.7.1.53). Catalysed by L-xylulokinase: LI66_21905.
L-Xylulose <=> L-Xylulose 1-phosphate. ATP + L-Xylulose <=> ADP + L-Xylulose 1-phosphate (R01902, EC 2.7.1.5). Catalysed by rhamnulokinase: LI66_22365.
L-Xylulose 1-phosphate <=> Glycolaldehyde. L-Xylulose 1-phosphate <=> Glycerone phosphate + Glycolaldehyde (R01785, EC 4.1.2.19). Catalysed by rhamnulose-1-phosphate aldolase: LI66_22375.
L-Arabinose <=> L-Ribulose (R01761, EC 5.3.1.4). Catalysed by L-arabinose isomerase: LI66_03545.
O-Succinyl-L-homoserine <=> 2-Oxobutanoate. O-Succinyl-L-homoserine + H2O <=> 2-Oxobutanoate + Succinate + Ammonia (R00999, EC 2.5.1.48). Catalysed by cystathionine gamma-synthase: LI66_22200.
O-Succinyl-L-homoserine <=> L-Homocysteine. O-Succinyl-L-homoserine + Hydrogen sulfide <=> L-Homocysteine + Succinate (R01288, EC 2.5.1.48). Catalysed by cystathionine gamma-synthase: LI66_22200.
Indolepyruvate <=> Indole-3-acetaldehyde. Indolepyruvate <=> Indole-3-acetaldehyde + CO2 (R01974, EC 4.1.1.74). Catalysed by indolepyruvate decarboxylase: LI66_15680.
Indole-3-acetaldehyde <=> Indole-3-acetate. Indole-3-acetaldehyde + NAD+ + H2O <=> Indole-3-acetate + NADH + H+ (R02678, EC 1.2.1.3). Catalysed by aldehyde dehydrogenase (NAD+): LI66_02935.
(Indol-3-yl)acetamide <=> Indole-3-acetate. (Indol-3-yl)acetamide + H2O <=> Indole-3-acetate + Ammonia (R03096, EC 3.5.1.-). Catalysed by indoleacetamide hydrolase: LI66_17160.
Phenylacetyl-CoA <=> Phenylacetic acid. Phenylacetyl-CoA + H2O <=> Phenylacetic acid + CoA (R09840, EC 3.1.2.-). Catalysed by acyl-CoA thioesterase: LI66_10285.
3,4-Dihydroxyphenylacetaldehyde <=> 3,4-Dihydroxyphenylacetate. 3,4-Dihydroxyphenylacetaldehyde + NAD+ + H2O <=> 3,4-Dihydroxyphenylacetate + NADH + H+ (R03300, EC 1.2.1.39). Catalysed by phenylacetaldehyde dehydrogenase: LI66_10215.
3-Hydroxyanthranilate <=> Cinnavalininate. 2 3-Hydroxyanthranilate + 4 Oxygen <=> Cinnavalininate + 2 Superoxide + 2 Hydrogen peroxide + 2 H+ (R02670, EC 1.11.1.21, 1.11.1.6). Catalysed by catalase: katE (LI66_09080); catalase-peroxidase: LI66_22185.
Nicotinate D-ribonucleotide <=> Nicotinate. Nicotinate D-ribonucleotide + Diphosphate + ADP + Orthophosphate <=> Nicotinate + 5-Phospho-alpha-D-ribose 1-diphosphate + ATP + H2O + H+ (R01724, EC 6.3.4.21). Catalysed by nicotinate phosphoribosyltransferase: LI66_07620.
Nicotinate <=> Nicotinamide. Nicotinamide + H2O <=> Nicotinate + Ammonia (R01268, EC 3.5.1.19). Catalysed by nicotinamidase/pyrazinamidase: LI66_08915.
Nicotinate D-ribonucleotide <=> Deamino-NAD+. Deamino-NAD+ + H2O <=> AMP + Nicotinate D-ribonucleotide (R03004, EC 3.6.1.22, 3.6.1.9). Catalysed by NAD+ diphosphatase: nudC (LI66_01330); nucleoside triphosphate diphosphatase: mazG.
Nicotinate D-ribonucleotide <=> Nicotinate D-ribonucleoside. Nicotinate D-ribonucleotide + H2O <=> Nicotinate D-ribonucleoside + Orthophosphate (R03346, EC 3.1.3.5). Catalysed by 5'-nucleotidase: LI66_06085; 5'/3'-nucleotidase: surE; 5'-nucleotidase / UDP-sugar diphosphatase: ushA.
Nicotinate D-ribonucleoside <=> Nicotinate. Nicotinate D-ribonucleoside + Orthophosphate <=> Nicotinate + alpha-D-Ribose 1-phosphate + H+ (R02295, EC 2.4.2.1). Catalysed by purine-nucleoside phosphorylase: deoD.
NAD+ <=> NADP+. ATP + NAD+ <=> ADP + NADP+ (R00104, EC 2.7.1.23). Catalysed by NAD+ kinase: ppnK (LI66_16870).
NAD+ <=> NADP+. NADPH + NAD+ <=> NADP+ + NADH (R00112, EC 1.6.1.1). Catalysed by NAD(P) transhydrogenase: LI66_22140.
NAD+ <=> Nicotinamide. NAD+ + Histone N6-acetyl-L-lysine + H2O <=> Nicotinamide + Histone-L-lysine + O-Acetyl-ADP-ribose + H+ (R10633, EC 2.3.1.286). Catalysed by NAD-dependent protein deacetylase/lipoamidase: LI66_08415.
NAD+ <=> Nicotinamide. NAD+ + Protein N6-acetyl-L-lysine + H2O <=> Nicotinamide + Protein lysine + O-Acetyl-ADP-ribose + H+ (R10634, EC 2.3.1.286). Catalysed by NAD-dependent protein deacetylase/lipoamidase: LI66_08415.
NAD+ <=> NADP+. NADPH + NAD+ + H+ <=> NADP+ + NADH + H+ (R13176, EC 7.1.1.1). Catalysed by proton-translocating NAD(P)+ transhydrogenase subunit alpha: pntA (LI66_09810); proton-translocating NAD(P)+ transhydrogenase subunit beta: pntB (LI66_09815).
dGDP <=> dGTP. dGTP + Pyruvate <=> dGDP + Phosphoenolpyruvate (R01858, EC 2.7.1.40). Catalysed by pyruvate kinase: LI66_09395, LI66_13620.
dGDP <=> dGMP. ATP + dGMP <=> ADP + dGDP (R02090, EC 2.7.4.8). Catalysed by guanylate kinase: gmk.
dCDP <=> dCMP. ATP + dCMP <=> ADP + dCDP (R01665, EC 2.7.4.25). Catalysed by CMP/dCMP kinase: cmk.
2-(alpha-D-Mannosyl)-3-phosphoglycerate <=> 2-O-(alpha-D-Mannosyl)-D-glycerate. 2-(alpha-D-Mannosyl)-3-phosphoglycerate + H2O <=> 2-O-(alpha-D-Mannosyl)-D-glycerate + Orthophosphate (R05790, EC 3.1.3.70). Catalysed by mannosyl-3-phosphoglycerate phosphatase: LI66_14145.
L-Alanine <=> D-Alanine (R00401, EC 5.1.1.1). Catalysed by alanine racemase: alr (LI66_01580), LI66_12955.
Formate <=> CO2. Formate + NAD+ <=> H+ + CO2 + NADH (R00519, EC 1.17.1.9). Catalysed by formate dehydrogenase major subunit: LI66_22450, LI66_22455; formate dehydrogenase iron-sulfur subunit: LI66_22460; formate dehydrogenase subunit gamma: LI66_22465.
L-Citrulline <=> L-Arginine. L-Arginine + H2O <=> L-Citrulline + Ammonia (R00552, EC 3.5.3.6). Catalysed by arginine deiminase: LI66_02530.
L-Arginine <=> D-Arginine (R00567, EC 5.1.1.10). Catalysed by amino-acid racemase: LI66_18225.
Indole <=> L-Tryptophan. L-Serine + Indole <=> L-Tryptophan + H2O (R00674, EC 4.2.1.20). Catalysed by tryptophan synthase alpha chain: LI66_12280; tryptophan synthase beta chain: LI66_12275.
3-Dehydroshikimate <=> Shikimate. Shikimate + PQQ <=> 3-Dehydroshikimate + PQQH2 (R02415, EC 1.1.5.8). Catalysed by quinate dehydrogenase (quinone): LI66_09885.
Pyridoxal phosphate <=> Pyridoxamine phosphate. Pyridoxamine phosphate + H2O + Oxygen <=> Pyridoxal phosphate + Ammonia + Hydrogen peroxide (R00277, EC 1.4.3.5). Catalysed by pyridoxamine 5'-phosphate oxidase: LI66_09655.
Pyridoxamine phosphate <=> Pyridoxamine. ATP + Pyridoxamine <=> ADP + Pyridoxamine phosphate (R02493, EC 2.7.1.35). Catalysed by pyridoxine kinase: LI66_09665, pdxK.
D-Glucono-1,5-lactone <=> D-Glucose. D-Glucose + Ubiquinone <=> D-Glucono-1,5-lactone + Ubiquinol (R06620, EC 1.1.5.2). Catalysed by quinoprotein glucose dehydrogenase: LI66_03860, LI66_10165.
D-Gluconic acid <=> 6-Phospho-D-gluconate. ATP + D-Gluconic acid <=> ADP + 6-Phospho-D-gluconate (R01737, EC 2.7.1.12). Catalysed by gluconokinase: gntK (LI66_21130).
2-Dehydro-3-deoxy-D-gluconate <=> (4S)-4,6-Dihydroxy-2,5-dioxohexanoate. 2-Dehydro-3-deoxy-D-gluconate + NAD+ <=> (4S)-4,6-Dihydroxy-2,5-dioxohexanoate + NADH + H+ (R01542, EC 1.1.1.127). Catalysed by 2-dehydro-3-deoxy-D-gluconate 5-dehydrogenase: LI66_09100, LI66_18265.
O-Phospho-L-serine <=> L-Cysteine. O-Phospho-L-serine + Hydrogen sulfide <=> L-Cysteine + Orthophosphate (R07274, EC 2.5.1.47). Catalysed by cysteine synthase: LI66_15795.
Thiamine <=> Thiamin monophosphate. ATP + Thiamine <=> ADP + Thiamin monophosphate (R02134, EC 2.7.1.89). Catalysed by thiamine kinase: thiK (LI66_08345).
Thymine <=> Thymidine. Thymidine + Orthophosphate <=> Thymine + 2-Deoxy-D-ribose 1-phosphate (R01570, EC 2.4.2.2, 2.4.2.4). Catalysed by thymidine phosphorylase: LI66_03230; purine/pyrimidine-nucleoside phosphorylase: LI66_04635.
Thymidine <=> dTMP. ATP + Thymidine <=> ADP + dTMP (R01567, EC 2.7.1.21). Catalysed by thymidine kinase: LI66_12400.
dTTP <=> dTMP. dTTP + H2O <=> dTMP + Diphosphate (R11323, EC 3.6.1.9, 3.6.1.-). Catalysed by nucleoside triphosphate diphosphatase: mazG; nucleoside triphosphate pyrophosphatase: LI66_20305.
dTMP <=> Thymine. dTMP + H2O <=> Thymine + 2-Deoxy-D-ribose 1-phosphate (R12956, EC 3.2.2.10). Catalysed by pyrimidine/purine-5'-nucleotide nucleosidase: LI66_18015.
Thymidine <=> dTMP. dTMP + H2O <=> Thymidine + Orthophosphate (R01569, EC 3.1.3.5, 3.1.3.89, 3.1.3.-). Catalysed by 5'-nucleotidase: LI66_06085; 5'/3'-nucleotidase: surE; 5'-nucleotidase: LI66_17125; 5'-deoxynucleotidase: LI66_15370; pyrimidine 5'-nucleotidase: LI66_03185; 5'-nucleotidase / UDP-sugar diphosphatase: ushA.
7,8-Diaminononanoate <=> 8-Amino-7-(carboxyamino)nonanoate. 7,8-Diaminononanoate + CO2 <=> 8-Amino-7-(carboxyamino)nonanoate (R12933, EC 6.3.3.3). Catalysed by dethiobiotin synthetase: bioD, LI66_09985.
3-Hydroxypimeloyl-CoA <=> 3-Oxopimeloyl-CoA. 3-Hydroxypimeloyl-CoA + NAD+ <=> 3-Oxopimeloyl-CoA + NADH + H+ (R05305, EC 1.1.1.35). Catalysed by 3-hydroxyacyl-CoA dehydrogenase / enoyl-CoA hydratase / 3-hydroxybutyryl-CoA epimerase: fadJ; 3-hydroxyacyl-CoA dehydrogenase / enoyl-CoA hydratase / 3-hydroxybutyryl-CoA epimerase / enoyl-CoA isomerase: fadB.
3-Oxopimeloyl-CoA <=> Glutaryl-CoA. 3-Oxopimeloyl-CoA + CoA <=> Glutaryl-CoA + Acetyl-CoA (R05586, EC 2.3.1.16). Catalysed by acetyl-CoA acyltransferase: fadI, fadA.
Biotin <=> Biotinyl-5'-AMP. ATP + Biotin <=> Diphosphate + Biotinyl-5'-AMP (R01074, EC 6.3.4.15). Catalysed by BirA family transcriptional regulator, biotin operon repressor / biotin---[acetyl-CoA-carboxylase] ligase: LI66_21745.
Biotinyl-5'-AMP <=> Holo-[carboxylase]. Biotinyl-5'-AMP + Apo-[carboxylase] <=> AMP + Holo-[carboxylase] (R05145, EC 6.3.4.15). Catalysed by BirA family transcriptional regulator, biotin operon repressor / biotin---[acetyl-CoA-carboxylase] ligase: LI66_21745.
Urea <=> HCO3-. Urea + 2 H2O <=> HCO3- + 2 Ammonia (R13420, EC 3.5.1.5). Catalysed by urease subunit alpha: ureC (LI66_19410); urease subunit beta: ureB (LI66_19405); urease subunit gamma: ureA (LI66_19400).
HCO3- <=> CO2. HCO3- + H+ <=> CO2 + H2O (R10092, EC 4.2.1.1). Catalysed by carbonic anhydrase: LI66_03870, LI66_09470; carbonic anhydrase: LI66_20375.
